One subsystem of AGORA2 Prevotella buccae ATCC 33574, a genome-scale metabolic model of Prevotella buccae ATCC 33574, version 2.01: 8 reactions and 9 genes.
Reactions are grouped by the subsystem they have in other AGORA2 strains.

reaction | equation | compartment | EC | gene rule | PMID
Acetoacetyl Coenzyme A:Acetate Coa-Transferase | Acetoacetate + ATP + CoA → Acetoacetyl-CoA + AMP + Diphosphate | cytoplasm | 6.2.1.16 | unknown gene and (g.3531.peg.1397 or g.3531.peg.1080 or g.3531.peg.1460) | -
2-Methylisocitrate Dehydratase | (Z)-but-2-ene-1,2,3-tricarboxylate + H2O ⇌ (2S,3R)-3-hydroxybutane-1,2,3-tricarboxylate | cytoplasm | 4.2.1.99 | g.3531.peg.758 | -
3-Oxopropanoate:NADP+ oxidoreductase (decarboxylating, CoA-acetylating) | CoA + 3-oxopropanoate + NADP+ ⇌ H+ + Malonyl-CoA + NADPH | cytoplasm | - | g.3531.peg.2296 | -
Malonyl CoA pyruvate carboxytransferase | Malonyl-CoA + Pyruvate ⇌ Acetyl-CoA + Oxaloacetate | cytoplasm | - | g.3531.peg.2310 | -
S 2 Methyl 3 oxopropanoyl CoA pyruvate carboxyltransferase | (S)-methylmalonyl-CoA(5-) + Pyruvate ⇌ Oxaloacetate + Propanoyl-CoA | cytoplasm | - | g.3531.peg.2310 | -
Phosphate acetyltransferase | phosphate + Propanoyl-CoA → CoA + Propanoyl phosphate | cytoplasm | 2.3.1.8 | g.3531.peg.1137 | -
Propionate kinase | ADP + Propanoyl phosphate ⇌ ATP + Propionate | cytoplasm | 2.7.2.1 | g.3531.peg.1177 | -
2-Oxobutanoate formate lyase | 2-Oxobutanoate + CoA → Formate + Propanoyl-CoA | cytoplasm | 2.3.1.54 | g.3531.peg.1238 | -

Subsystem: Propanoate metabolism